A KEGG organism pathway
Organism: Yersinia pestis PBM19 (Prokaryotes > Bacteria > Enterobacteria > Yersinia)
Projected from a reference pathway through KEGG orthologs, so not all of it need apply to this organism.

Reaction sequence 1
1. beta-D-Glucose 6-phosphate => D-Glucono-1,5-lactone 6-phosphate. beta-D-Glucose 6-phosphate + NADP+ <=> D-Glucono-1,5-lactone 6-phosphate + NADPH + H+ (R02736, EC 1.1.1.363, 1.1.1.49). Catalysed by glucose-6-phosphate 1-dehydrogenase: zwf (CH59_4057). Alternatively: beta-D-Glucose 6-phosphate + NAD+ <=> D-Glucono-1,5-lactone 6-phosphate + NADH + H+ (R10907, EC 1.1.1.363). Catalysed by glucose-6-phosphate 1-dehydrogenase: zwf.
2. D-Glucono-1,5-lactone 6-phosphate => 6-Phospho-D-gluconate. D-Glucono-1,5-lactone 6-phosphate + H2O <=> 6-Phospho-D-gluconate (R02035, EC 3.1.1.31). Catalysed by 6-phosphogluconolactonase: CH59_697.
3. 6-Phospho-D-gluconate => D-Ribulose 5-phosphate. 6-Phospho-D-gluconate + NADP+ <=> D-Ribulose 5-phosphate + CO2 + NADPH + H+ (R01528, EC 1.1.1.44). Catalysed by 6-phosphogluconate dehydrogenase: gnd (CH59_297). Alternatively: 6-Phospho-D-gluconate + NAD+ <=> D-Ribulose 5-phosphate + CO2 + NADH + H+ (R10221, EC 1.1.1.343). Catalysed by 6-phosphogluconate dehydrogenase: gnd.
4. D-Ribulose 5-phosphate <=> D-Xylulose 5-phosphate (R01529, EC 5.1.3.1). Catalysed by ribulose-phosphate 3-epimerase: rpe (CH59_2247).
5. From the product of step 3: D-Ribulose 5-phosphate <=> D-Ribose 5-phosphate. D-Ribose 5-phosphate <=> D-Ribulose 5-phosphate (R01056, EC 5.3.1.6). Catalysed by ribose 5-phosphate isomerase A: rpiA (CH59_551), rpiA (CH59_949); ribose 5-phosphate isomerase B: rpiB (CH59_2696).
6. D-Ribose 5-phosphate + D-Xylulose 5-phosphate <=> Sedoheptulose 7-phosphate + D-Glyceraldehyde 3-phosphate. Sedoheptulose 7-phosphate + D-Glyceraldehyde 3-phosphate <=> D-Ribose 5-phosphate + D-Xylulose 5-phosphate (R01641, EC 2.2.1.1). Catalysed by transketolase: CH59_2735, CH59_2736, tkt (CH59_940).
7. Sedoheptulose 7-phosphate + D-Glyceraldehyde 3-phosphate <=> D-Erythrose 4-phosphate + D-Fructose 6-phosphate (R08575, EC 2.2.1.2). Catalysed by transaldolase: tal (CH59_1396).
8. D-Erythrose 4-phosphate + D-Xylulose 5-phosphate <=> D-Fructose 6-phosphate + D-Glyceraldehyde 3-phosphate. D-Fructose 6-phosphate + D-Glyceraldehyde 3-phosphate <=> D-Erythrose 4-phosphate + D-Xylulose 5-phosphate (R01067, EC 2.2.1.1). Catalysed by transketolase: CH59_2735, CH59_2736, tkt.
9. D-Fructose 6-phosphate <=> alpha-D-Glucose 6-phosphate. alpha-D-Glucose 6-phosphate <=> D-Fructose 6-phosphate (R13199, EC 5.3.1.9). Catalysed by glucose-6-phosphate isomerase: pgi (CH59_1630).
10. alpha-D-Glucose 6-phosphate <=> beta-D-Glucose 6-phosphate (R02739, EC 5.3.1.9). Catalysed by glucose-6-phosphate isomerase: pgi.

Reaction sequence 2
1. beta-D-Glucose 6-phosphate => D-Glucono-1,5-lactone 6-phosphate. Reaction R02736 (zwf), as in step 1 of reaction sequence 1.
2. D-Glucono-1,5-lactone 6-phosphate => 6-Phospho-D-gluconate. Reaction R02035 (CH59_697), as in step 2 of reaction sequence 1.
3. 6-Phospho-D-gluconate => 2-Dehydro-3-deoxy-6-phospho-D-gluconate. 6-Phospho-D-gluconate <=> 2-Dehydro-3-deoxy-6-phospho-D-gluconate + H2O (R02036, EC 4.2.1.12). Catalysed by phosphogluconate dehydratase: edd (CH59_68).
4. 2-Dehydro-3-deoxy-6-phospho-D-gluconate <=> D-Glyceraldehyde 3-phosphate + Pyruvate (R05605, EC 4.1.2.14). Catalysed by 2-dehydro-3-deoxyphosphogluconate aldolase / (4S)-4-hydroxy-2-oxoglutarate aldolase: eda (CH59_4055).

Reaction sequence 3 (genes listed for only part of it)
1. D-Ribulose 5-phosphate + Formaldehyde <=> D-arabino-Hex-3-ulose 6-phosphate. Reaction R05338. No gene is listed for this step.
2. D-arabino-Hex-3-ulose 6-phosphate <=> D-Fructose 6-phosphate. Reaction R05339. No gene is listed for this step.
3. D-Fructose 6-phosphate => D-Fructose 1,6-bisphosphate. ATP + D-Fructose 6-phosphate <=> ADP + D-Fructose 1,6-bisphosphate (R00756, EC 2.7.1.11). Catalysed by 6-phosphofructokinase 1: pfkA (CH59_2171).
4. D-Fructose 1,6-bisphosphate <=> D-Glyceraldehyde 3-phosphate. D-Fructose 1,6-bisphosphate <=> Glycerone phosphate + D-Glyceraldehyde 3-phosphate (R01068, EC 4.1.2.13). Catalysed by fructose-bisphosphate aldolase, class II: fbaA (CH59_944), CH59_1908.

Further reactions
D-Ribose 5-phosphate <=> 5-Phospho-alpha-D-ribose 1-diphosphate. ATP + D-Ribose 5-phosphate <=> AMP + 5-Phospho-alpha-D-ribose 1-diphosphate (R01049, EC 2.7.6.1). Catalysed by ribose-phosphate pyrophosphokinase: prs (CH59_4112).
2-Dehydro-3-deoxy-D-gluconate => 2-Dehydro-3-deoxy-6-phospho-D-gluconate. ATP + 2-Dehydro-3-deoxy-D-gluconate <=> ADP + 2-Dehydro-3-deoxy-6-phospho-D-gluconate (R01541, EC 2.7.1.45). Catalysed by 2-dehydro-3-deoxygluconokinase: CH59_1938.
D-Fructose 1,6-bisphosphate => D-Fructose 6-phosphate. D-Fructose 1,6-bisphosphate + H2O <=> D-Fructose 6-phosphate + Orthophosphate (R00762, EC 3.1.3.11). Catalysed by fructose-1,6-bisphosphatase II: glpX (CH59_2183); fructose-1,6-bisphosphatase I: CH59_2525.
alpha-D-Glucose 6-phosphate <=> beta-D-Fructose 6-phosphate (R02740, EC 5.3.1.9). Catalysed by glucose-6-phosphate isomerase: pgi.
D-Gluconic acid => 6-Phospho-D-gluconate. ATP + D-Gluconic acid <=> ADP + 6-Phospho-D-gluconate (R01737, EC 2.7.1.12). Catalysed by gluconokinase: CH59_75, CH59_1901.
D-Gluconic acid <=> 2-Keto-D-gluconic acid. D-Gluconic acid + NADP+ <=> 2-Keto-D-gluconic acid + NADPH + H+ (R01739, EC 1.1.1.215). Catalysed by glyoxylate/hydroxypyruvate/2-ketogluconate reductase: CH59_2035.
D-Ribose <=> D-Ribose 5-phosphate. ATP + D-Ribose <=> ADP + D-Ribose 5-phosphate (R01051, EC 2.7.1.15). Catalysed by ribokinase: CH59_2376, rbsK (CH59_2098).
alpha-D-Ribose 1-phosphate <=> D-Ribose 5-phosphate (R01057, EC 5.4.2.2, 5.4.2.7). Catalysed by phosphoglucomutase: pgm (CH59_3566); phosphopentomutase: deoB (CH59_1423).
2-Deoxy-D-ribose 1-phosphate <=> 2-Deoxy-D-ribose 5-phosphate (R02749, EC 5.4.2.7). Catalysed by phosphopentomutase: deoB.
2-Deoxy-D-ribose 5-phosphate <=> D-Glyceraldehyde 3-phosphate. 2-Deoxy-D-ribose 5-phosphate <=> D-Glyceraldehyde 3-phosphate + Acetaldehyde (R01066, EC 4.1.2.4). Catalysed by deoxyribose-phosphate aldolase: deoC (CH59_2377), deoC (CH59_520), deoC (CH59_1426).
Deoxyribose <=> 2-Deoxy-D-ribose 5-phosphate. 2-Deoxy-D-ribose 5-phosphate + ADP <=> Deoxyribose + ATP (R02750, EC 2.7.1.15). Catalysed by ribokinase: CH59_2376, rbsK.
D-Ribose 1,5-bisphosphate => 5-Phospho-alpha-D-ribose 1-diphosphate. D-Ribose 1,5-bisphosphate + ATP <=> 5-Phospho-alpha-D-ribose 1-diphosphate + ADP (R06836, EC 2.7.4.23). Catalysed by ribose 1,5-bisphosphokinase: phnN (CH59_2582).

The pathway described above: Pentose phosphate pathway - Yersinia pestis PBM19
KEGG pathway ypw00030
Class: Metabolism > Carbohydrate metabolism

The pentose phosphate pathway is a process of glucose turnover that produces NADPH as reducing equivalents and pentoses as essential parts of nucleotides. There are two different phases in the pathway. One is irreversible oxidative phase in which glucose-6P is converted to ribulose-5P by oxidative decarboxylation, and NADPH is generated. The other is reversible non-oxidative phase in which phosphorylated sugars are interconverted to generate xylulose-5P, ribulose-5P, and ribose-5P. Phosphoribosyl pyrophosphate (PRPP) formed from ribose-5P is an activated compound used in the biosynthesis of histidine and purine/pyrimidine nucleotides. This pathway map also shows the Entner-Doudoroff pathway where 6-P-gluconate is dehydrated and then cleaved into pyruvate and glyceraldehyde-3P.

Modules complete in this genome
Glucuronate degradation, glucuronate => pyruvate + glyceraldehyde-3P (M00061)
Pentose phosphate pathway (Pentose phosphate cycle) (M00004)
PRPP biosynthesis, ribose-5P => PRPP (M00005)
Pentose phosphate pathway, oxidative phase, glucose-6P => ribulose-5P (M00006)
Pentose phosphate pathway, non-oxidative phase, fructose-6P => ribose-5P (M00007)
Entner-Doudoroff pathway, glucose-6P => glyceraldehyde-3P + pyruvate (M00008)
Galacturonate degradation, bacteria, galacturonate => pyruvate + glyceraldehyde-3P (M00631)
